Pathway: Biosynthesis of nucleotide sugars - Pelagibacterium halotolerans
KEGG pathway phl01250
Organism: Pelagibacterium halotolerans (Prokaryotes > Bacteria > Alphaproteobacteria > Pelagibacterium)
The steps and any description are KEGG's general ones. This genome's genes are matched to them by orthology.
Class: Pathway map

## UDP-MurNAc biosynthesis, Fru-6P => UDP-MurNAc (module M00995, complete in this genome)
(1) D-Fructose 6-phosphate => D-Glucosamine 6-phosphate. L-Glutamine + D-Fructose 6-phosphate <=> L-Glutamate + D-Glucosamine 6-phosphate (R00768, EC 2.6.1.16). Catalysed by glutamine---fructose-6-phosphate transaminase (isomerizing): KKY_1432, KKY_2566, KKY_3916, KKY_821.
(2) D-Glucosamine 6-phosphate => alpha-D-Glucosamine 1-phosphate. alpha-D-Glucosamine 1-phosphate <=> D-Glucosamine 6-phosphate (R02060, EC 5.4.2.10). Catalysed by phosphoglucosamine mutase: KKY_2443.
(3) alpha-D-Glucosamine 1-phosphate => N-Acetyl-alpha-D-glucosamine 1-phosphate. Acetyl-CoA + alpha-D-Glucosamine 1-phosphate <=> CoA + N-Acetyl-alpha-D-glucosamine 1-phosphate (R05332, EC 2.3.1.157). Catalysed by bifunctional UDP-N-acetylglucosamine pyrophosphorylase / glucosamine-1-phosphate N-acetyltransferase: KKY_1433.
(4) N-Acetyl-alpha-D-glucosamine 1-phosphate => UDP-N-acetyl-alpha-D-glucosamine. UTP + N-Acetyl-alpha-D-glucosamine 1-phosphate <=> Diphosphate + UDP-N-acetyl-alpha-D-glucosamine (R00416, EC 2.7.7.23). Catalysed by bifunctional UDP-N-acetylglucosamine pyrophosphorylase / glucosamine-1-phosphate N-acetyltransferase: KKY_1433.
(5) UDP-N-acetyl-alpha-D-glucosamine => UDP-N-acetyl-3-(1-carboxyvinyl)-D-glucosamine. Phosphoenolpyruvate + UDP-N-acetyl-alpha-D-glucosamine <=> UDP-N-acetyl-3-(1-carboxyvinyl)-D-glucosamine + Orthophosphate (R00660, EC 2.5.1.7). Catalysed by UDP-N-acetylglucosamine 1-carboxyvinyltransferase: KKY_399.
(6) UDP-N-acetyl-3-(1-carboxyvinyl)-D-glucosamine => UDP-N-acetylmuramate. UDP-N-acetylmuramate + NAD+ <=> UDP-N-acetyl-3-(1-carboxyvinyl)-D-glucosamine + NADH + H+ (R03191, EC 1.3.1.98). Catalysed by UDP-N-acetylmuramate dehydrogenase: KKY_1998. Alternatively: UDP-N-acetylmuramate + NADP+ <=> UDP-N-acetyl-3-(1-carboxyvinyl)-D-glucosamine + NADPH + H+ (R03192, EC 1.3.1.98). Catalysed by UDP-N-acetylmuramate dehydrogenase: KKY_1998.

## UDP-GlcA/GalA biosynthesis, UDP-Glc => UDP-GlcA => UDP-GalA (module M00999, complete in this genome)
(1) UDP-glucose => UDP-glucuronate. UDP-glucose + H2O + 2 NAD+ <=> UDP-glucuronate + 2 NADH + 2 H+ (R00286, EC 1.1.1.22). Catalysed by UDPglucose 6-dehydrogenase: KKY_3139.
(2) UDP-glucuronate <=> UDP-D-galacturonate (R01385, EC 5.1.3.6). Catalysed by UDP-glucuronate 4-epimerase: KKY_3138.

## UDP-Glc biosynthesis, Glc => UDP-Glc (module M00549, partly present)
(1) alpha-D-Glucose => alpha-D-Glucose 6-phosphate. Reaction R01786 or R02189. No gene is listed for this step.
(2) alpha-D-Glucose 6-phosphate => D-Glucose 1-phosphate. D-Glucose 1-phosphate <=> alpha-D-Glucose 6-phosphate (R00959, EC 5.4.2.2). Catalysed by phosphoglucomutase: KKY_2044.
(3) D-Glucose 1-phosphate => UDP-glucose. UTP + D-Glucose 1-phosphate <=> Diphosphate + UDP-glucose (R00289, EC 2.7.7.9). Catalysed by UTP--glucose-1-phosphate uridylyltransferase: KKY_2717.

## GDP-Man biosynthesis, Man => GDP-Man (module M01015, partly present)
(1) D-Mannose => D-Mannose 6-phosphate. Reaction R01326. No gene is listed for this step.
(2) D-Mannose 6-phosphate <=> D-Mannose 1-phosphate (R01818, EC 5.4.2.8). Catalysed by phosphomannomutase: KKY_3130.
(3) D-Mannose 1-phosphate => GDP-mannose. GTP + D-Mannose 1-phosphate <=> Diphosphate + GDP-mannose (R00885, EC 2.7.7.13). Catalysed by mannose-1-phosphate guanylyltransferase: KKY_3129.

## Further reactions
  CDP-4-dehydro-6-deoxy-D-glucose => CDP-4-dehydro-3,6-dideoxy-D-glucose. CDP-4-dehydro-3,6-dideoxy-D-glucose + NAD+ + H2O <=> CDP-4-dehydro-6-deoxy-D-glucose + NADH + H+ (R03391, EC 1.17.1.1). Catalysed by CDP-4-dehydro-6-deoxyglucose reductase, E3: KKY_2638.
  CDP-4-dehydro-6-deoxy-D-glucose => CDP-4-dehydro-3,6-dideoxy-D-glucose. CDP-4-dehydro-3,6-dideoxy-D-glucose + NADP+ + H2O <=> CDP-4-dehydro-6-deoxy-D-glucose + NADPH + H+ (R03392, EC 1.17.1.1). Catalysed by CDP-4-dehydro-6-deoxyglucose reductase, E3: KKY_2638.
  N-Acetylmuramic acid alpha-1-phosphate => UDP-N-acetylmuramate. N-Acetylmuramic acid alpha-1-phosphate + UTP <=> UDP-N-acetylmuramate + Diphosphate (R11025, EC 2.7.7.99). Catalysed by N-acetyl-alpha-D-muramate 1-phosphate uridylyltransferase: KKY_3503.
  N-Acetyl-D-glucosamine => N-Acetyl-D-glucosamine 6-phosphate. ATP + N-Acetyl-D-glucosamine <=> ADP + N-Acetyl-D-glucosamine 6-phosphate (R01201, EC 2.7.1.59). Catalysed by N-acetylglucosamine kinase: KKY_266.
  UDP-glucose <=> UDP-alpha-D-galactose (R00291, EC 5.1.3.2). Catalysed by UDP-glucose 4-epimerase: KKY_2716.
  D-Glucose 1-phosphate => ADP-glucose. ATP + D-Glucose 1-phosphate <=> Diphosphate + ADP-glucose (R00948, EC 2.7.7.27). Catalysed by glucose-1-phosphate adenylyltransferase: KKY_2046.
  alpha-D-Glucose 6-phosphate <=> D-Fructose 6-phosphate (R13199, EC 5.3.1.9). Catalysed by glucose-6-phosphate isomerase: KKY_1442.
  UDP-glucose => UDP-6-sulfoquinovose. UDP-glucose + Sulfite <=> UDP-6-sulfoquinovose + H2O (R05775, EC 3.13.1.1). Catalysed by UDP-sulfoquinovose synthase: KKY_937.
  D-Fructose => D-Fructose 6-phosphate. ATP + D-Fructose <=> ADP + D-Fructose 6-phosphate (R00760, EC 2.7.1.4). Catalysed by fructokinase: KKY_2738.

## Modules complete in this genome
  UDP-GlcNAc biosynthesis, prokaryotes, Fru-6P => UDP-GlcNAc (M00909)
  UDP-MurNAc biosynthesis, Fru-6P => UDP-MurNAc (M00995)
  UDP-GlcA/GalA biosynthesis, UDP-Glc => UDP-GlcA => UDP-GalA (M00999)
